AGORA2 Escherichia coli 75: Heme synthesis
Organism: Escherichia coli 75
9 reactions and 10 genes.

- Fe2+ + Protoporphyrin → 2 H+ + Protoheme in the cytosol. Ferrochelatase, Cytosol, encoded by EC75_RS03925.
- Farnesyl diphosphate + H2O + Protoheme → Heme O + Diphosphate in the cytosol. Heme O synthase (EC 2.5.1.-), encoded by EC75_RS03705.
- L-Glutamate 1-semialdehyde ⇌ 5-Amino-4-oxopentanoate in the cytosol. glutamate-1-semialdehyde aminotransferase (EC 5.4.3.8), encoded by EC75_RS20195.
- 2 5-Amino-4-oxopentanoate → 2 H2O + H+ + Porphobilinogen in the cytosol. Porphobilinogen Synthase (EC 4.2.1.24), encoded by EC75_RS03425.
- H2O + 4 Porphobilinogen → Hydroxymethylbilane + 4 Ammonium in the cytosol. Hydroxymethylbilane Synthase (EC 2.5.1.61, 4.3.1.8), encoded by EC75_RS16685.
- Hydroxymethylbilane → H2O + Uroporphyrinogen III in the cytosol. Uroporphyrinogen-Iii Synthase (EC 4.2.1.75), encoded by EC75_RS16680 or (WP_001275880.1 or EC75_RS03270).
- 4 H+ + Uroporphyrinogen III → 4 CO2 + Coproporphyrinogen III in the cytosol. Uroporphyrinogen Decarboxylase (Uroporphyrinogen Iii) (EC 4.1.1.37), encoded by EC75_RS10450.
- Coproporphyrinogen III + 2 H+ + O2 → 2 CO2 + 2 H2O + Protoporphyrinogen IX in the cytosol. Coproporphyrinogen Oxidase (O2 Required) (EC 1.3.3.3), encoded by EC75_RS14520.
- UroporphyrinogenI + 4 H+ → 4 CO2 + Coproporphyrinogen I in the cytosol. uroporphyrinogen decarboxylase (uroporphyrinogen I) (EC 4.1.1.37), encoded by EC75_RS10450.